One subsystem of AGORA2 Clostridium perfringens C str JGS1495, a genome-scale metabolic model of Clostridium perfringens C str JGS1495, version 2.01: 3 reactions and 3 genes.

reaction | equation | compartment | EC | gene rule | PMID
Acetyl-CoA:cortisol O-acetyltransferase | Acetyl-CoA + cortisol ⇌ CoA + Hydrocortisone acetate | cytosol | - | epsC [WP_003450775.1] | -
3alpha,7alpha,24-trihydroxy-5beta-cholestanoyl-CoA oxidoreductase (NAD) | 25(S)-trihydroxycoprostanoyl-CoA + NAD+ ⇌ 3a,7a-Dihydroxy-5b-24-oxocholestanoyl-CoA + H+ + NADH | cytosol | - | CPC_RS15965 | -
Steryl-Sulfatase | 3beta-hydroxyandrost-5-en-17-one 3-sulfate(1-) + H2O → 3beta-hydroxyandrost-5-en-17-one + H+ + sulfate | cytosol | 3.1.6.2 | CPC_RS05260 | -

Subsystem: Steroid metabolism